AGORA2 Escherichia coli KTE124: Lysine metabolism
Organism: Escherichia coli KTE124
21 reactions and 25 genes.

- N2-Acetyl-L-aminoadipyl-delta-phosphate + NADPH => N2-Acetyl-L-aminoadipate semialdehyde + NADP+ + phosphate in the cytosol. Lysine biosynthesis AAA pathway 2/AcetylCoA to Lysine, encoded by WIM_RS05750 or WP_000799949.1 or WP_001289179.1. MetaNetX MNXR22677.
- H2O + Lysopine + NADP+ <=> H+ + L-lysine + NADPH + Pyruvate in the cytosol. N2-(D-1-carboxylethyl)-L-lysine:NADP+ oxidoreductase (L-lysine-forming), encoded by WIM_RS21250 or WP_001304841.1.
- L-lysine <=> (3S)-3,6-Diaminohexanoate in the cytosol. Lysine 2,3-aminomutase (EC 5.4.3.2), encoded by WIM_RS01815. MetaNetX MNXR3345.
- H+ + L-lysine => 1,5-Diaminopentane + CO2 in the cytosol. lysine decarboxylase (EC 4.1.1.18), encoded by (WP_000978663.1 or WP_001295380.1) or WIM_RS01910 or WIM_RS22170. MetaNetX MNXR3346.
- 1,5-Diaminopentane + 2-Oxoglutarate => L-glutamate + H2O + H+ + Piperideine in the cytosol. Cadaverine aminotranferase, no gene assigned.
- 5-Aminopentanoate + 2-Oxoglutarate <=> L-glutamate + 5-Oxopentanoate in the cytosol. 5-aminopentanoate:2-oxoglutarate aminotransferase (EC 2.6.1.48), no gene assigned. MetaNetX MNXR30727.
- 2-Oxoglutarate + N-Succinyl-LL-2,6-diaminoheptanedioate <=> L-glutamate + N-Succinyl-2-L-amino-6-oxoheptanedioate in the cytosol. succinyldiaminopimelate transaminase (EC 2.6.1.17), encoded by 1169381.3.3718_8.peg. MetaNetX MNXR32377.
- H2O + NAD+ + 5-Oxopentanoate <=> Glutarate + 2 H+ + NADH in the cytosol. glutarate-semialdehyde:NAD+ oxidoreductase (EC 1.2.1.20), no gene assigned. MetaNetX MNXR4009.
- ATP + CoA + Glutarate => ADP + glutaryl-CoA(5-) + phosphate in the cytosol. glutaryl-CoA synthetase (EC 6.2.1.6), no gene assigned.
- 2 H2O + NAD+ + Piperideine => 5-Aminopentanoate + H+ + NADH in the cytosol. Piperideine dehydrogenase (EC 1.5.1), no gene assigned.
- L-lysine <=> D-lysine in the cytosol. Lysine racemase, encoded by WIM_RS03460 or WIM_RS11050.
- D-lysine <=> 2,5-Diaminohexanoate in the cytosol. D-2,6-Diaminohexanoic acid 5,6-aminomutase, encoded by WP_000045295.1.
- L-Aspartate 4-semialdehyde + Pyruvate <=> 4-hydroxy-tetrahydrodipicolinate + H2O + H+ in the cytosol. 4-hydroxy-tetrahydrodipicolinate synthase, encoded by 1169381.3.2806.peg or 1169381.3.786.peg.
- 4-hydroxy-tetrahydrodipicolinate + H+ + NADH <=> H2O + NAD+ + 2,3,4,5-Tetrahydrodipicolinate in the cytosol. 4-hydroxy-tetrahydrodipicolinate reductase, encoded by 1169381.3.139.peg.
- H2O + Succinyl-CoA + 2,3,4,5-Tetrahydrodipicolinate => CoA + N-Succinyl-2-L-amino-6-oxoheptanedioate in the cytosol. tetrahydrodipicolinate succinylase (EC 2.3.1.117), encoded by 1169381.3.287.peg. MetaNetX MNXR5036.
- H2O + N6-Acetyl-LL-2,6-diaminoheptanedioate <=> LL-2,6-Diaminoheptanedioate + Acetate in the cytosol. N-acetyl-L,L-diaminopimelate deacetylase (EC 3.5.1.47), encoded by 1169381.3.4240_17.peg. MetaNetX MNXR6536.
- LL-2,6-Diaminoheptanedioate <=> meso-2,6-Diaminoheptanedioate in the cytosol. diaminopimelate epimerase (EC 5.1.1.7), encoded by WIM_RS03735 or WP_001160646.1. MetaNetX MNXR1432.
- meso-2,6-Diaminoheptanedioate + H+ => CO2 + L-lysine in the cytosol. diaminopimelate decarboxylase (EC 4.1.1.20), encoded by 1169381.3.2501_21.peg or 1169381.3.4255_22.peg. MetaNetX MNXR1430.
- S-Adenosyl-L-methionine + Peptidyl-L-lysine => Protein N6-Methyl-L-Lysine + S-Adenosyl-L-homocysteine in the cytosol. HMR 6975 (EC 2.1.1.43), encoded by WIM_RS11565. Rhea 51739; KEGG R03875.
- Protein N6-Methyl-L-Lysine + S-Adenosyl-L-methionine => Protein N6,N6-dimethyl-L-lysine + S-Adenosyl-L-homocysteine in the cytosol. S-Adenosyl-L-Methionine:Cytochrome-C-L-Lysine N6-Methyltransferase (EC 2.1.1.43), encoded by WIM_RS11565. Rhea 54199; KEGG R04866.
- H2O + N-Succinyl-LL-2,6-diaminoheptanedioate => LL-2,6-Diaminoheptanedioate + Succinate in the cytosol. succinyl-diaminopimelate desuccinylase (EC 3.5.1.18), encoded by 1169381.3.2799.peg. MetaNetX MNXR4792.

Genes: 1169381.3.139.peg, 1169381.3.2806.peg, 1169381.3.786.peg, WIM_RS05750, WP_000799949.1, WP_001289179.1, WIM_RS21250, WP_001304841.1, WP_000045295.1, 1169381.3.4240_17.peg, 1169381.3.2501_21.peg, 1169381.3.4255_22.peg, WIM_RS03735, WP_001160646.1, WIM_RS11565, WIM_RS01815, WP_000978663.1, WP_001295380.1, WIM_RS01910, WIM_RS22170, WIM_RS03460, WIM_RS11050, 1169381.3.2799.peg, 1169381.3.3718_8.peg, 1169381.3.287.peg